AGORA2 Salmonella enterica subsp enterica serovar Mississippi str 2010K 1406: Methane metabolism
Organism: Salmonella enterica subsp enterica serovar Mississippi str 2010K 1406
5 reactions and 6 genes.

1. 6-phospho-3-hexuloisomerase (6P3HXI), EC 5.3.1.27
   D-arabino-6-Phospho-hex-3-ulose <-> D-Fructose 6-phosphate  (cytosol)
   Genes: B389_RS0100920 or (B389_RS0110670 or WP_001149557.1)

2. alpha,beta-Dihydroxyethyl-TPP:formaldehyde glycolaldehydetransferase (FALDGAT)
   alpha,beta-Dihydroxyethyl-ThDP + formaldehyde <-> glycerone + H+ + Thiamine diphosphate  (cytosol)
   Genes: WP_000006777.1

3. D-Xylulose-5-phosphate:formaldehyde glycolaldehydetransferase (X5PGAT)
   formaldehyde + D-xylulose 5-phosphate(2-) <-> glycerone + Glyceraldehyde 3-phosphate  (cytosol)
   Genes: WP_000006777.1

4. formaldehyde dehydrogenase (FALDH2), EC 1.1.1, 1.1.1.284
   hydroxymethylglutathione + NAD+ <-> S-formylglutathionate(1-) + H+ + NADH  (cytosol)
   Genes: B389_RS0105160

5. S-(hydroxymethyl)glutathione:NADP+ oxidoreductase (SHMGTyOX), EC 1.1.1.284
   S-(hydroxymethyl)glutathione(1-) + NADP+ <-> S-formylglutathionate(1-) + H+ + NADPH  (cytosol)
   Genes: WP_000646128.1 or B389_RS0105160